A KEGG organism pathway
Organism: Haemophilus influenzae F3047 (nontypeable) (Prokaryotes > Bacteria > other Gammaproteobacteria > Haemophilus)
The steps and any description are KEGG's general ones. This genome's genes are matched to them by orthology.

[Reaction sequence 1]
(1) beta-D-Glucose 6-phosphate <=> D-Glucono-1,5-lactone 6-phosphate. beta-D-Glucose 6-phosphate + NADP+ <=> D-Glucono-1,5-lactone 6-phosphate + NADPH + H+ (R02736, EC 1.1.1.363, 1.1.1.49). Catalysed by glucose-6-phosphate 1-dehydrogenase: HICON_08610. Alternatively: beta-D-Glucose 6-phosphate + NAD+ <=> D-Glucono-1,5-lactone 6-phosphate + NADH + H+ (R10907, EC 1.1.1.363). Catalysed by glucose-6-phosphate 1-dehydrogenase: HICON_08610.
(2) D-Glucono-1,5-lactone 6-phosphate <=> 6-Phospho-D-gluconate. D-Glucono-1,5-lactone 6-phosphate + H2O <=> 6-Phospho-D-gluconate (R02035, EC 3.1.1.31). Catalysed by 6-phosphogluconolactonase: HICON_08620.
(3) 6-Phospho-D-gluconate <=> D-Ribulose 5-phosphate. 6-Phospho-D-gluconate + NADP+ <=> D-Ribulose 5-phosphate + CO2 + NADPH + H+ (R01528, EC 1.1.1.44). Catalysed by 6-phosphogluconate dehydrogenase: HICON_08640. Alternatively: 6-Phospho-D-gluconate + NAD+ <=> D-Ribulose 5-phosphate + CO2 + NADH + H+ (R10221, EC 1.1.1.343). Catalysed by 6-phosphogluconate dehydrogenase: HICON_08640.
(4) D-Ribulose 5-phosphate <=> D-Xylulose 5-phosphate (R01529, EC 5.1.3.1). Catalysed by ribulose-phosphate 3-epimerase: HICON_08530.
(5) From the product of step 3: D-Ribulose 5-phosphate <=> D-Ribose 5-phosphate. D-Ribose 5-phosphate <=> D-Ribulose 5-phosphate (R01056, EC 5.3.1.6). Catalysed by ribose 5-phosphate isomerase A: HICON_09500.
(6) D-Ribose 5-phosphate + D-Xylulose 5-phosphate <=> Sedoheptulose 7-phosphate + D-Glyceraldehyde 3-phosphate. Sedoheptulose 7-phosphate + D-Glyceraldehyde 3-phosphate <=> D-Ribose 5-phosphate + D-Xylulose 5-phosphate (R01641, EC 2.2.1.1). Catalysed by transketolase: HICON_03890.
(7) Sedoheptulose 7-phosphate + D-Glyceraldehyde 3-phosphate <=> D-Erythrose 4-phosphate + D-Fructose 6-phosphate (R08575, EC 2.2.1.2). Catalysed by transaldolase: HICON_01720.
(8) D-Erythrose 4-phosphate + D-Xylulose 5-phosphate <=> D-Fructose 6-phosphate + D-Glyceraldehyde 3-phosphate. D-Fructose 6-phosphate + D-Glyceraldehyde 3-phosphate <=> D-Erythrose 4-phosphate + D-Xylulose 5-phosphate (R01067, EC 2.2.1.1). Catalysed by transketolase: HICON_03890.
(9) D-Fructose 6-phosphate <=> alpha-D-Glucose 6-phosphate. alpha-D-Glucose 6-phosphate <=> D-Fructose 6-phosphate (R13199, EC 5.3.1.9). Catalysed by glucose-6-phosphate isomerase: HICON_00110.
(10) alpha-D-Glucose 6-phosphate <=> beta-D-Glucose 6-phosphate (R02739, EC 5.1.3.15, 5.3.1.9). Catalysed by glucose-6-phosphate 1-epimerase: HICON_17760; glucose-6-phosphate isomerase: HICON_00110.

[Reaction sequence 2]
(1) Acetyl-CoA <=> Acetyl phosphate. Acetyl-CoA + Orthophosphate <=> CoA + Acetyl phosphate (R00230, EC 2.3.1.8). Catalysed by phosphate acetyltransferase: HICON_00940.
(2) Acetyl phosphate <=> Acetate. ATP + Acetate <=> ADP + Acetyl phosphate (R00315, EC 2.7.2.1). Catalysed by acetate kinase: HICON_00930.

[Reaction sequence 3]
(1) Phosphoenolpyruvate + CO2 <=> Oxaloacetate. Orthophosphate + Oxaloacetate <=> H2O + Phosphoenolpyruvate + CO2 (R00345, EC 4.1.1.31). Catalysed by phosphoenolpyruvate carboxylase: HICON_00690.
(2) Oxaloacetate <=> (S)-Malate. (S)-Malate + NAD+ <=> Oxaloacetate + NADH + H+ (R00342, EC 1.1.1.37). Catalysed by malate dehydrogenase: HICON_00870.

[Reaction sequence 4 (genes listed for only part of it)]
(1) CO2 + D-Ribulose 1,5-bisphosphate <=> 3-Phospho-D-glycerate. Reaction R00024. No gene is listed for this step.
(2) 3-Phospho-D-glycerate <=> 3-Phospho-D-glyceroyl phosphate. ATP + 3-Phospho-D-glycerate <=> ADP + 3-Phospho-D-glyceroyl phosphate (R01512, EC 2.7.2.3). Catalysed by phosphoglycerate kinase: HICON_08940.
(3) 3-Phospho-D-glyceroyl phosphate <=> D-Glyceraldehyde 3-phosphate. D-Glyceraldehyde 3-phosphate + Orthophosphate + NAD+ <=> 3-Phospho-D-glyceroyl phosphate + NADH + H+ (R01061, EC 1.2.1.12). Catalysed by glyceraldehyde 3-phosphate dehydrogenase (phosphorylating): HICON_02840.
(4) D-Glyceraldehyde 3-phosphate <=> Glycerone phosphate (R01015, EC 5.3.1.1). Catalysed by triosephosphate isomerase (TIM): HICON_08100.
(5) D-Glyceraldehyde 3-phosphate + Glycerone phosphate <=> D-Fructose 1,6-bisphosphate. D-Fructose 1,6-bisphosphate <=> Glycerone phosphate + D-Glyceraldehyde 3-phosphate (R01068, EC 4.1.2.13). Catalysed by fructose-bisphosphate aldolase, class II: HICON_08950.
(6) D-Fructose 1,6-bisphosphate <=> D-Fructose 6-phosphate. D-Fructose 1,6-bisphosphate + H2O <=> D-Fructose 6-phosphate + Orthophosphate (R00762, EC 3.1.3.11). Catalysed by fructose-1,6-bisphosphatase II: HICON_08220; fructose-1,6-bisphosphatase I: HICON_00780.
(7) D-Fructose 6-phosphate + D-Glyceraldehyde 3-phosphate <=> D-Erythrose 4-phosphate + D-Xylulose 5-phosphate. Reaction R01067 (HICON_03890), as in step 8 of reaction sequence 1.
(8) D-Erythrose 4-phosphate + Glycerone phosphate <=> Sedoheptulose 1,7-bisphosphate. Sedoheptulose 1,7-bisphosphate <=> Glycerone phosphate + D-Erythrose 4-phosphate (R01829, EC 4.1.2.13). Catalysed by fructose-bisphosphate aldolase, class II: HICON_08950.
(9) From the product of step 7: D-Erythrose 4-phosphate + D-Fructose 6-phosphate <=> Sedoheptulose 7-phosphate + D-Glyceraldehyde 3-phosphate. Reaction R08575 (HICON_01720), as in step 7 of reaction sequence 1.
(10) From the product of step 8: Sedoheptulose 1,7-bisphosphate <=> Sedoheptulose 7-phosphate. Reaction R01845. No gene is listed for this step.
(11) Sedoheptulose 7-phosphate + D-Glyceraldehyde 3-phosphate <=> D-Ribose 5-phosphate + D-Xylulose 5-phosphate. Reaction R01641 (HICON_03890), as in step 6 of reaction sequence 1.
(12) D-Ribose 5-phosphate <=> D-Ribulose 5-phosphate. Reaction R01056 (HICON_09500), as in step 5 of reaction sequence 1.
(13) From the product of step 11: D-Xylulose 5-phosphate <=> D-Ribulose 5-phosphate. Reaction R01529 (HICON_08530), as in step 4 of reaction sequence 1.
(14) D-Ribulose 5-phosphate <=> D-Ribulose 1,5-bisphosphate. Reaction R01523. No gene is listed for this step.

[Reaction sequence 5 (genes listed for only part of it)]
(1) Glycine <=> L-Serine. 5,10-Methylenetetrahydrofolate + Glycine + H2O <=> Tetrahydrofolate + L-Serine (R00945, EC 2.1.2.1). Catalysed by glycine hydroxymethyltransferase: HICON_05130.
(2) L-Serine <=> Hydroxypyruvate. Reaction R00588. No gene is listed for this step.
(3) Hydroxypyruvate <=> D-Glycerate. D-Glycerate + NAD+ <=> Hydroxypyruvate + NADH + H+ (R01388, EC 1.1.1.29). Catalysed by glycerate dehydrogenase: HICON_16220.
(4) D-Glycerate <=> 2-Phospho-D-glycerate. D-Glycerate + ATP <=> 2-Phospho-D-glycerate + ADP (R08572, EC 2.7.1.165). Catalysed by glycerate 2-kinase: HICON_03640.
(5) 2-Phospho-D-glycerate <=> Phosphoenolpyruvate. 2-Phospho-D-glycerate <=> Phosphoenolpyruvate + H2O (R00658, EC 4.2.1.11). Catalysed by enolase 1/2/3: HICON_04680.
(6) Phosphoenolpyruvate <=> Oxaloacetate. Reaction R00345 (HICON_00690), as in step 1 of reaction sequence 3.
(7) Oxaloacetate <=> (S)-Malate. Reaction R00342 (HICON_00870), as in step 2 of reaction sequence 3.
(8) (S)-Malate <=> L-Malyl-CoA. Reaction R01256. No gene is listed for this step.
(9) L-Malyl-CoA <=> Glyoxylate. Reaction R00473. No gene is listed for this step.
(10) Glyoxylate <=> Glycine. Reaction R00588. No gene is listed for this step.

[Reaction sequence 6]
(1) Nitrate => Nitrite. Nitrite + Acceptor + H2O <=> Nitrate + Reduced acceptor (R00798, EC 1.7.99.-). Catalysed by nitrate reductase (cytochrome): HICON_11300; nitrate reductase (cytochrome), electron transfer subunit: HICON_11270. Alternatively: 2 Ferrocytochrome + Nitrate <=> 2 Ferricytochrome + Nitrite + H2O (R03071, EC 1.9.6.1). Catalysed by nitrate reductase (cytochrome): HICON_11300.
(2) Nitrite <=> Ammonia. Ammonia + 2 H2O + 6 Ferricytochrome c <=> Nitrite + 6 Ferrocytochrome c + 6 H+ (R05712, EC 1.7.2.2). Catalysed by nitrite reductase (cytochrome c-552): HICON_02180.

[Further reactions]
Acetyl-CoA <=> Malonyl-CoA. ATP + Acetyl-CoA + HCO3- <=> ADP + Orthophosphate + Malonyl-CoA (R00742, EC 6.4.1.2). Catalysed by acetyl-CoA carboxylase, biotin carboxylase subunit: HICON_04280; acetyl-CoA carboxylase carboxyl transferase subunit alpha: HICON_10080; acetyl-CoA carboxylase carboxyl transferase subunit beta: HICON_14950; acetyl-CoA carboxylase biotin carboxyl carrier protein: HICON_04290.
Succinate <=> Fumarate. Quinone + Succinate <=> Hydroquinone + Fumarate (R02164, EC 1.3.5.1). Catalysed by succinate dehydrogenase flavoprotein subunit: HICON_05690; succinate dehydrogenase iron-sulfur subunit: HICON_05700; succinate dehydrogenase subunit C: HICON_05710; succinate dehydrogenase subunit D: HICON_05720.
Fumarate <=> (S)-Malate. (S)-Malate <=> Fumarate + H2O (R01082, EC 4.2.1.2). Catalysed by fumarate hydratase, class II: HICON_17150.
Succinate <=> Succinyl-CoA. ATP + Succinate + CoA <=> ADP + Orthophosphate + Succinyl-CoA (R00405, EC 6.2.1.5). Catalysed by succinyl-CoA synthetase alpha subunit: HICON_01000; succinyl-CoA synthetase beta subunit: HICON_01010.
2-Oxoglutarate <=> L-Glutamate. L-Glutamate + NADP+ + H2O <=> 2-Oxoglutarate + Ammonia + NADPH + H+ (R00248, EC 1.4.1.4). Catalysed by glutamate dehydrogenase (NADP+): HICON_12860.
10-Formyltetrahydrofolate <=> 5,10-Methenyltetrahydrofolate. 5,10-Methenyltetrahydrofolate + H2O <=> 10-Formyltetrahydrofolate + H+ (R01655, EC 3.5.4.9). Catalysed by methylenetetrahydrofolate dehydrogenase (NADP+) / methenyltetrahydrofolate cyclohydrolase: HICON_06890.
5,10-Methenyltetrahydrofolate <=> 5,10-Methylenetetrahydrofolate. 5,10-Methylenetetrahydrofolate + NADP+ <=> 5,10-Methenyltetrahydrofolate + NADPH (R01220, EC 1.5.1.5). Catalysed by methylenetetrahydrofolate dehydrogenase (NADP+) / methenyltetrahydrofolate cyclohydrolase: HICON_06890.
5,10-Methylenetetrahydrofolate <=> 5-Methyltetrahydrofolate. 5-Methyltetrahydrofolate + NAD+ <=> 5,10-Methylenetetrahydrofolate + NADH + H+ (R07168, EC 1.5.1.54). Catalysed by methylenetetrahydrofolate reductase (NADH): HICON_17410.
(2R)-3-Sulfolactate <=> 3-Sulfopyruvate. (2R)-3-Sulfolactate + NAD+ <=> 3-Sulfopyruvate + NADH + H+ (R07136, EC 1.1.1.37). Catalysed by malate dehydrogenase: HICON_00870.
L-Aspartate <=> 4-Phospho-L-aspartate. ATP + L-Aspartate <=> ADP + 4-Phospho-L-aspartate (R00480, EC 2.7.2.4). Catalysed by bifunctional aspartokinase / homoserine dehydrogenase 1: HICON_03620.
4-Phospho-L-aspartate <=> L-Aspartate 4-semialdehyde. L-Aspartate 4-semialdehyde + Orthophosphate + NADP+ <=> 4-Phospho-L-aspartate + NADPH + H+ (R02291, EC 1.2.1.11). Catalysed by aspartate-semialdehyde dehydrogenase: HICON_07510.
L-Aspartate 4-semialdehyde <=> L-2,4-Diaminobutanoate. L-Glutamate + L-Aspartate 4-semialdehyde <=> 2-Oxoglutarate + L-2,4-Diaminobutanoate (R06977, EC 2.6.1.76). Catalysed by diaminobutyrate-2-oxoglutarate transaminase: HICON_04500.
D-Fructose 6-phosphate <=> D-Fructose 1,6-bisphosphate. ATP + D-Fructose 6-phosphate <=> ADP + D-Fructose 1,6-bisphosphate (R00756, EC 2.7.1.11). Catalysed by 6-phosphofructokinase 1: HICON_04180.
Oxaloacetate <=> Phosphoenolpyruvate. ATP + Oxaloacetate <=> ADP + Phosphoenolpyruvate + CO2 (R00341, EC 4.1.1.49). Catalysed by phosphoenolpyruvate carboxykinase (ATP): HICON_05950.
(S)-Malate <=> Pyruvate + CO2. (S)-Malate + NADP+ <=> Pyruvate + CO2 + NADPH + H+ (R00216, EC 1.1.1.40). Catalysed by malate dehydrogenase (oxaloacetate-decarboxylating)(NADP+): HICON_14810.
Glycolate <=> Glyoxylate. Glycolate + NAD+ <=> Glyoxylate + NADH + H+ (R00717, EC 1.1.1.29). Catalysed by glycerate dehydrogenase: HICON_16220.
Pyruvate <=> Phosphoenolpyruvate. ATP + Pyruvate <=> ADP + Phosphoenolpyruvate (R00200, EC 2.7.1.40). Catalysed by pyruvate kinase: HICON_00080.
Pyruvate <=> Acetyl-CoA. Pyruvate + CoA + NAD+ <=> Acetyl-CoA + CO2 + NADH + H+ (R00209, EC 1.2.1.104). Catalysed by pyruvate dehydrogenase E1 component: HICON_14680; dihydrolipoyl dehydrogenase: HICON_14660; pyruvate dehydrogenase E2 component (dihydrolipoyllysine-residue acetyltransferase): HICON_14670.
Pyruvate <=> Acetyl-CoA. Acetyl-CoA + Formate <=> CoA + Pyruvate (R00212, EC 2.3.1.54). Catalysed by formate C-acetyltransferase: HICON_12950.
2-Oxoglutarate <=> Succinyl-CoA. 2-Oxoglutarate + CoA + NAD+ <=> Succinyl-CoA + CO2 + NADH + H+ (R08549, EC 1.2.1.105). Catalysed by 2-oxoglutarate dehydrogenase E1 component: HICON_14390; dihydrolipoyl dehydrogenase: HICON_14660; 2-oxoglutarate dehydrogenase E2 component (dihydrolipoamide succinyltransferase): HICON_14400.
L-Glutamate <=> L-Glutamyl-tRNA(Glu). tRNA(Glu) + L-Glutamate + ATP <=> L-Glutamyl-tRNA(Glu) + Diphosphate + AMP (R05578, EC 6.1.1.17). Catalysed by glutamyl-tRNA synthetase: HICON_11990.
Uroporphyrinogen III <=> Precorrin 2. 2 S-Adenosyl-L-methionine + Uroporphyrinogen III <=> 2 S-Adenosyl-L-homocysteine + Precorrin 2 (R03194, EC 2.1.1.107). Catalysed by uroporphyrin-III C-methyltransferase: HICON_06950.
3-Phospho-D-glycerate <=> 3-Phosphonooxypyruvate. 3-Phospho-D-glycerate + NAD+ <=> 3-Phosphonooxypyruvate + NADH + H+ (R01513, EC 1.1.1.95). Catalysed by D-3-phosphoglycerate dehydrogenase / 2-oxoglutarate reductase: HICON_09490.
Glycerone phosphate <=> Methylglyoxal. Glycerone phosphate <=> Methylglyoxal + Orthophosphate (R01016, EC 4.2.3.3). Catalysed by methylglyoxal synthase: HICON_14690.
D-Ribose 5-phosphate <=> 5-Phospho-alpha-D-ribose 1-diphosphate. ATP + D-Ribose 5-phosphate <=> AMP + 5-Phospho-alpha-D-ribose 1-diphosphate (R01049, EC 2.7.6.1). Catalysed by ribose-phosphate pyrophosphokinase: HICON_00390.
L-Serine <=> O-Acetyl-L-serine. L-Serine + Acetyl-CoA <=> O-Acetyl-L-serine + CoA (R00586, EC 2.3.1.30). Catalysed by serine O-acetyltransferase: HICON_06920.
Hydrogen sulfide + O-Acetyl-L-serine <=> Acetate + L-Cysteine. O-Acetyl-L-serine + Hydrogen sulfide <=> L-Cysteine + Acetate (R00897, EC 2.5.1.47). Catalysed by cysteine synthase: HICON_01860.
L-Serine <=> 5,10-Methylenetetrahydromethanopterin. L-Serine + 5,6,7,8-Tetrahydromethanopterin <=> 5,10-Methylenetetrahydromethanopterin + Glycine + H2O (R09099, EC 2.1.2.1). Catalysed by glycine hydroxymethyltransferase: HICON_05130.
2-Phospho-D-glycerate <=> 3-Phospho-D-glycerate (R01518, EC 5.4.2.11). Catalysed by 2,3-bisphosphoglycerate-dependent phosphoglycerate mutase: HICON_06430.
alpha-D-Glucose 6-phosphate <=> beta-D-Fructose 6-phosphate (R02740, EC 5.3.1.9). Catalysed by glucose-6-phosphate isomerase: HICON_00110.
S-Formylglutathione <=> Formate. S-Formylglutathione + H2O <=> Formate + Glutathione (R00527, EC 3.1.2.12). Catalysed by S-formylglutathione hydrolase: HICON_12910.
L-Aspartate 4-semialdehyde <=> (2S,4S)-4-Hydroxy-2,3,4,5-tetrahydrodipicolinate. L-Aspartate 4-semialdehyde + Pyruvate <=> (2S,4S)-4-Hydroxy-2,3,4,5-tetrahydrodipicolinate + H2O (R10147, EC 4.3.3.7). Catalysed by 4-hydroxy-tetrahydrodipicolinate synthase: HICON_12180.
L-2,4-Diaminobutanoate <=> 1,3-Diaminopropane. L-2,4-Diaminobutanoate <=> 1,3-Diaminopropane + CO2 (R07650, EC 4.1.1.86). Catalysed by L-2,4-diaminobutyrate decarboxylase: HICON_04530.
Urea <=> HCO3- + Ammonia. Urea + 2 H2O <=> HCO3- + 2 Ammonia (R13420, EC 3.5.1.5). Catalysed by urease subunit alpha: ureC (HICON_08800); urease subunit beta: ureB (HICON_08790); urease subunit gamma: ureA (HICON_08780).
Ammonia <=> L-Glutamine. ATP + L-Glutamate + Ammonia <=> ADP + Orthophosphate + L-Glutamine (R00253, EC 6.3.1.2). Catalysed by glutamine synthetase: HICON_05370.
Dimethyl sulfide <=> Dimethyl sulfoxide. Dimethyl sulfide + Menaquinone + H2O <=> Dimethyl sulfoxide + Menaquinol (R09501, EC 1.8.5.3). Catalysed by anaerobic dimethyl sulfoxide reductase subunit A: HICON_02630; anaerobic dimethyl sulfoxide reductase subunit B: HICON_02640; anaerobic dimethyl sulfoxide reductase subunit C: HICON_02650.
3'-Phosphoadenylyl sulfate <=> Adenylyl sulfate. 3'-Phosphoadenylyl sulfate + H2O <=> Adenylyl sulfate + Orthophosphate (R00508, EC 3.1.3.7). Catalysed by 3'(2'), 5'-bisphosphate nucleotidase: HICON_08600.
O-Succinyl-L-homoserine + Hydrogen sulfide <=> L-Homocysteine + Succinate (R01288, EC 2.5.1.48). Catalysed by cystathionine gamma-synthase: HICON_03590.
Thiosulfate <=> Sulfite. Thiosulfate + Cyanide ion <=> Sulfite + Thiocyanate (R01931, EC 2.8.1.1). Catalysed by thiosulfate sulfurtransferase: HICON_08090.
Carbamoyl phosphate <=> Ammonia + CO2. ATP + Ammonia + HCO3- <=> ADP + Carbamoyl phosphate + H2O (R00150, EC 2.7.2.2). Catalysed by carbamate kinase: HICON_07340.
D-Glucose 1-phosphate <=> UDP-glucose. UTP + D-Glucose 1-phosphate <=> Diphosphate + UDP-glucose (R00289, EC 2.7.7.9). Catalysed by UTP--glucose-1-phosphate uridylyltransferase: galU (HICON_05920).
O-Phospho-L-serine <=> L-Serine. O-Phospho-L-serine + H2O <=> L-Serine + Orthophosphate (R00582, EC 3.1.3.3). Catalysed by phosphoserine phosphatase: HICON_03880.
(R)-Lactate <=> Pyruvate. (R)-Lactate + NAD+ <=> Pyruvate + NADH + H+ (R00704, EC 1.1.1.28). Catalysed by D-lactate dehydrogenase (quinone): HICON_14500; D-lactate dehydrogenase: HICON_03580.
D-Fructose 1-phosphate <=> Glycerone phosphate. D-Fructose 1-phosphate <=> Glycerone phosphate + D-Glyceraldehyde (R02568, EC 4.1.2.13). Catalysed by fructose-bisphosphate aldolase, class II: HICON_08950.
alpha-D-Glucose <=> beta-D-Glucose (R01602, EC 5.1.3.3). Catalysed by aldose 1-epimerase: HICON_05860.
Pyridoxamine <=> Pyridoxal. Pyridoxamine + H2O + Oxygen <=> Pyridoxal + Ammonia + Hydrogen peroxide (R01710, EC 1.4.3.5). Catalysed by pyridoxamine 5'-phosphate oxidase: HICON_05390.
Pyridoxine <=> Pyridoxal. Pyridoxine + Oxygen <=> Pyridoxal + Hydrogen peroxide (R01711, EC 1.4.3.5). Catalysed by pyridoxamine 5'-phosphate oxidase: HICON_05390.
L-Homoserine <=> O-Phospho-L-homoserine. ATP + L-Homoserine <=> ADP + O-Phospho-L-homoserine (R01771, EC 2.7.1.39). Catalysed by homoserine kinase: HICON_03610.
O-Phospho-L-homoserine <=> L-Threonine. O-Phospho-L-homoserine + H2O <=> L-Threonine + Orthophosphate (R01466, EC 4.2.3.1). Catalysed by threonine synthase: HICON_03600.
L-Homoserine <=> L-Aspartate 4-semialdehyde. L-Homoserine + NAD+ <=> L-Aspartate 4-semialdehyde + NADH + H+ (R01773, EC 1.1.1.3). Catalysed by bifunctional aspartokinase / homoserine dehydrogenase 1: HICON_03620.
L-Homoserine <=> L-Aspartate 4-semialdehyde. L-Homoserine + NADP+ <=> L-Aspartate 4-semialdehyde + NADPH + H+ (R01775, EC 1.1.1.3). Catalysed by bifunctional aspartokinase / homoserine dehydrogenase 1: HICON_03620.
L-Homoserine <=> O-Succinyl-L-homoserine. Succinyl-CoA + L-Homoserine <=> CoA + O-Succinyl-L-homoserine (R01777, EC 2.3.1.46). Catalysed by homoserine O-acetyltransferase/O-succinyltransferase: HICON_14980.
Trimethylamine N-oxide <=> Trimethylamine. Trimethylamine + 2 Ferricytochrome c + H2O <=> Trimethylamine N-oxide + 2 Ferrocytochrome c + 2 H+ (R02560, EC 1.7.2.3). Catalysed by trimethylamine-N-oxide reductase (cytochrome c): HICON_07540.
N-Succinyl-LL-2,6-diaminoheptanedioate <=> LL-2,6-Diaminoheptanedioate. N-Succinyl-LL-2,6-diaminoheptanedioate + H2O <=> Succinate + LL-2,6-Diaminoheptanedioate (R02734, EC 3.5.1.18). Catalysed by succinyl-diaminopimelate desuccinylase: HICON_03750.
LL-2,6-Diaminoheptanedioate <=> meso-2,6-Diaminoheptanedioate (R02735, EC 5.1.1.7). Catalysed by diaminopimelate epimerase: HICON_06490.
meso-2,6-Diaminoheptanedioate <=> L-Lysine. meso-2,6-Diaminoheptanedioate <=> L-Lysine + CO2 (R00451, EC 4.1.1.20). Catalysed by diaminopimelate decarboxylase: HICON_06700.
L-Fucose <=> L-Fuculose (R03163, EC 5.3.1.25, 5.3.1.3). Catalysed by L-fucose/D-arabinose isomerase: HICON_06840.
L-Fuculose <=> L-Fuculose 1-phosphate. ATP + L-Fuculose <=> ADP + L-Fuculose 1-phosphate (R03241, EC 2.7.1.51). Catalysed by L-fuculokinase: HICON_06850.
L-Fuculose 1-phosphate <=> (S)-Lactaldehyde + Glycerone phosphate. L-Fuculose 1-phosphate <=> Glycerone phosphate + (S)-Lactaldehyde (R02262, EC 4.1.2.17). Catalysed by L-fuculose-phosphate aldolase: HICON_06870.
D-Fructose <=> D-Fructose 1-phosphate. Protein N(pi)-phospho-L-histidine + D-Fructose <=> Protein histidine + D-Fructose 1-phosphate (R03232, EC 2.7.1.202). Catalysed by fructose PTS system EIIBC or EIIC component: HICON_09690.
O-Phospho-L-serine <=> 3-Phosphonooxypyruvate. O-Phospho-L-serine + 2-Oxoglutarate <=> 3-Phosphonooxypyruvate + L-Glutamate (R04173, EC 2.6.1.52). Catalysed by phosphoserine aminotransferase: HICON_01270.
2,3,4,5-Tetrahydrodipicolinate <=> (2S,4S)-4-Hydroxy-2,3,4,5-tetrahydrodipicolinate. 2,3,4,5-Tetrahydrodipicolinate + NAD+ + H2O <=> (2S,4S)-4-Hydroxy-2,3,4,5-tetrahydrodipicolinate + NADH + H+ (R04198, EC 1.17.1.8). Catalysed by 4-hydroxy-tetrahydrodipicolinate reductase: HICON_17840.
2,3,4,5-Tetrahydrodipicolinate <=> (2S,4S)-4-Hydroxy-2,3,4,5-tetrahydrodipicolinate. 2,3,4,5-Tetrahydrodipicolinate + NADP+ + H2O <=> (2S,4S)-4-Hydroxy-2,3,4,5-tetrahydrodipicolinate + NADPH + H+ (R04199, EC 1.17.1.8). Catalysed by 4-hydroxy-tetrahydrodipicolinate reductase: HICON_17840.
2,3,4,5-Tetrahydrodipicolinate <=> N-Succinyl-2-L-amino-6-oxoheptanedioate. Succinyl-CoA + 2,3,4,5-Tetrahydrodipicolinate + H2O <=> CoA + N-Succinyl-2-L-amino-6-oxoheptanedioate (R04365, EC 2.3.1.117). Catalysed by 2,3,4,5-tetrahydropyridine-2,6-dicarboxylate N-succinyltransferase: HICON_00670.

[Other genes on the map]
HICON_06860: L-fucose mutarotase [K02431; EC 5.1.3.29]
HICON_11050: ferredoxin, 2Fe-2S [K04755]
HICON_07530: Cytochrome C-like protein [K07821]

This pathway is Microbial metabolism in diverse environments - Haemophilus influenzae F3047 (nontypeable).
KEGG pathway hil01120
Class: Pathway map

[Modules complete in this genome]
Pentose phosphate pathway (Pentose phosphate cycle) (M00004)
Pentose phosphate pathway, oxidative phase, glucose-6P => ribulose-5P (M00006)
Pentose phosphate pathway, non-oxidative phase, fructose-6P => ribose-5P (M00007)
Phosphate acetyltransferase-acetate kinase pathway, acetyl-CoA => acetate (M00579)
CAM (Crassulacean acid metabolism), dark (M00168)

[Related pathways]
Glycolysis / Gluconeogenesis; Citrate cycle (TCA cycle); Pentose phosphate pathway; Fructose and mannose metabolism; Purine metabolism; Glycine, serine and threonine metabolism; Lysine biosynthesis; Lysine degradation; Tyrosine metabolism; Phenylalanine metabolism; Inositol phosphate metabolism; Pyruvate metabolism; Glyoxylate and dicarboxylate metabolism; Methane metabolism; Carbon fixation by Calvin cycle; Other carbon fixation pathways; Vitamin B6 metabolism; Nicotinate and nicotinamide metabolism; Nitrogen metabolism; Sulfur metabolism
